# Nitrogen cycle - Cupriavidus sp. EM10
KEGG pathway cupe01310
Organism: Cupriavidus sp. EM10 (Prokaryotes > Bacteria > Betaproteobacteria > Cupriavidus)
Projected from a reference pathway through KEGG orthologs, so not all of it need apply to this organism.
Only part of this genome's gene assignments is listed here.
Class: Pathway map

## Dissimilatory nitrate reduction, nitrate => ammonia (module M00530, partly present)
1. Nitrate => Nitrite. Nitrite + Acceptor + H2O <=> Nitrate + Reduced acceptor (R00798, EC 1.7.99.-). Catalysed by nitrate reductase / nitrite oxidoreductase, beta subunit: narH (KLP38_10100); nitrate reductase gamma subunit: narI (KLP38_10110). Alternatively: Nitrate + Hydroquinone <=> Nitrite + Quinone + H2O (R09497, EC 1.7.5.1). Catalysed by nitrate reductase / nitrite oxidoreductase, beta subunit: narH; nitrate reductase gamma subunit: narI.
2. Nitrite => Ammonia. Ammonia + 3 NAD+ + 2 H2O <=> Nitrite + 3 NADH + 3 H+ (R00787, EC 1.7.1.15). Catalysed by nitrite reductase (NADH) large subunit: nirB (KLP38_27030); nitrite reductase (NADH) small subunit: nirD (KLP38_27025).
